Cardiolipin Biosynthesis CL(11:0/16:0/i-17:0/i-21:0) (PW186520)

Organism: Homo sapiens
Category: Metabolic

Description
Cardiolipin (CL) is an important component of the inner mitochondrial membrane where it constitutes about 20% of the total lipid composition. It is essential for the optimal function of numerous enzymes that are involved in mitochondrial energy metabolism (Wikipedia). Cardiolipin biosynthesis occurs mainly in the mitochondria, but there also exists an alternative synthesis route for CDP-diacylglycerol that takes place in the endoplasmic reticulum. This second route may supplement this pathway. All membrane-localized enzymes are coloured dark green in the image. First, dihydroxyacetone phosphate (or glycerone phosphate) from glycolysis is used by the cytosolic enzyme glycerol-3-phosphate dehydrogenase [NAD(+)] to synthesize sn-glycerol 3-phosphate. Second, the mitochondrial outer membrane enzyme glycerol-3-phosphate acyltransferase esterifies an acyl-group to the sn-1 position of sn-glycerol 3-phosphate to form 1-acyl-sn-glycerol 3-phosphate (lysophosphatidic acid or LPA). Third, the enzyme 1-acyl-sn-glycerol-3-phosphate acyltransferase converts LPA into phosphatidic acid (PA or 1,2-diacyl-sn-glycerol 3-phosphate) by esterifying an acyl-group to the sn-2 position of the glycerol backbone. PA is then transferred to the inner mitochondrial membrane to continue cardiolipin synthesis. Fourth, magnesium-dependent phosphatidate cytidylyltransferase catalyzes the conversion of PA into CDP-diacylglycerol. Fifth, CDP-diacylglycerol--glycerol-3-phosphate 3-phosphatidyltransferase synthesizes phosphatidylglycerophosphate (PGP). Sixth, phosphatidylglycerophosphatase and protein-tyrosine phosphatase dephosphorylates PGP to form phosphatidylglycerol (PG). Last, cardiolipin synthase catalyzes the synthesis of cardiolipin by transferring a phosphatidyl group from a second CDP-diacylglycerol to PG. It requires a divalent metal cation cofactor.

Proteins
Glycerol-3-phosphate dehydrogenase [NAD(+)], cytoplasmic (GPD1, P21695); 1-Acyl-sn-glycerol-3-phosphate acyltransferase epsilon (AGPAT5, Q9NUQ2); Phosphatidate cytidylyltransferase 2 (CDS2, O95674); CDP-diacylglycerol--glycerol-3-phosphate 3-phosphatidyltransferase, mitochondrial (PGS1, Q32NB8); Phosphatidylglycerophosphatase and protein-tyrosine phosphatase 1 (PTPMT1, Q8WUK0); Cardiolipin synthase (CRLS1, Q9UJA2); Glycerol-3-phosphate acyltransferase

Genes in the diagram
GPAM

Metabolites
CDP-DG(i-17:0/i-21:0); Coenzyme A; Cytidine monophosphate; Cytidine triphosphate; Dihydroxyacetone phosphate; Glycerol 3-phosphate; Hydrogen Ion; NAD; NADH; PG(16:0/16:0); Phosphate; Pyrophosphate; Undecanoyl-CoA; Water

Reactions among these elements
1. Dihydroxyacetone phosphate + NADH => Glycerol 3-phosphate + NAD; catalysed by Glycerol-3-phosphate dehydrogenase [NAD(+)], cytoplasmic (GPD1)

References
PMID 16678169, PMID 21173190, PMID 22409430, PMID 18238778, PMID 16460752